mandelate degradation I in an organism or community that the file does not name
Subsystem of Faecimonas_gallistercoris_corn_gapFilled_adapted (ParkinsonLab/Chicken_microbiome), a genome-scale metabolic model of an organism or community that the file does not name. It holds 6 reactions and 1 gene.

1. 4-hydroxybenzaldehyde:NAD+ oxidoreductase (rxn00957_c0), EC 1.2.1.28
   H2O + NAD + p-Hydroxybenzaldehyde <=> 2 H+ + NADH + 4-Hydroxybenzoate  (cytosol)
   KEGG R01293; MetaNetX MNXR105209

2. Benzaldehyde:NAD+ oxidoreductase (rxn01032_c0), EC 1.2.1.28
   H2O + NAD + Benzaldehyde <=> 2 H+ + NADH + Benzoate  (cytosol)
   Genes: k141_318_11083_9659
   KEGG R01419, R01486; MetaNetX MNXR96365

3. p-Methylbenzaldehyde:NADP+ oxidoreductase (rxn03601_c0), EC 1.2.1.28
   H2O + NADP + p-Tolualdehyde <=> 2 H+ + NADPH + Toluate  (cytosol)
   KEGG R05289; MetaNetX MNXR109459

4. rxn03934 (rxn03934_c0), EC 1.2.1.28
   H2O + NADP + o-Tolualdehyde <=> 2 H+ + NADPH + o-Toluate  (cytosol)
   KEGG R05663; MetaNetX MNXR109745

5. rxn03935 (rxn03935_c0), EC 1.2.1.28
   H2O + NADP + m-Tolualdehyde <=> 2 H+ + NADPH + m-toluate  (cytosol)
   KEGG R05664; MetaNetX MNXR109746

6. 3-hydroxybenzaldehyde:NAD+ oxidoreductase (rxn07482_c0), EC 1.2.1.28
   H2O + NAD + 3-Hydroxybenzaldehyde <=> 2 H+ + NADH + 3-Hydroxybenzoate  (cytosol)
   KEGG R07667; MetaNetX MNXR111262